One subsystem of EMBL GEMs Butyrivibrio hungatei MB2003, a genome-scale metabolic model of Butyrivibrio hungatei MB2003: 4 reactions and 3 genes.
The model file names no subsystems; reactions are grouped by the subsystem or pathway that their identifiers have in BiGG, VMH, KEGG or MetaCyc, so a group may be only a fragment of its pathway.

reaction | equation | compartment | EC | gene rule | PMID
Galactose 1 phosphate uridylyltransferase | Alpha-D-Galactose 1-phosphate + H+ + UTP <=> Diphosphate + UDPgalactose | cytosol | 2.7.7.64 | WP_071177276.1 | -
Raffinose galactohydrolase | H2O + Raffinose => D-Galactose + Sucrose | cytosol | 3.2.1.22 | WP_071175432.1 | -
Beta-glucuronidase (tryptophanyl) | H2O + Tryptophanyl-beta-D-glucuronide => D-Glucuronate + H+ + L-Tryptophan | cytosol | - | WP_071176295.1 | -
Glucuronosyltransferase (tryptophanyl) | L-Tryptophan + UDP-D-glucuronate <=> UDP + Tryptophanyl-beta-D-glucuronide | cytosol | - | - | -

Subsystem: Galactose metabolism